Glycine, serine, alanine, and threonine metabolism in Bacillus cereus VD148
Subsystem of AGORA2 Bacillus cereus VD148, a genome-scale metabolic model of Bacillus cereus VD148, version 2.01. It holds 25 reactions and 42 genes.

1. aspartate kinase, irreversible (ASPKi)
   L-aspartate + ATP => 4-Phospho-L-aspartate + ADP  (cytosol)
   Genes: 1053237.3.1750.peg or 1053237.3.3846.peg

2. aspartate-semialdehyde dehydrogenase (ASAD), EC 1.2.1.11
   L-Aspartate 4-semialdehyde + NADP+ + phosphate <=> 4-Phospho-L-aspartate + H+ + NADPH  (cytosol)
   Genes: 1053237.3.1749_2.peg or 1053237.3.3205_2.peg
   MetaNetX MNXR832

3. choline dehydrogenase (CHOLD), EC 1.1.1.-, 1.1.1.1
   Choline + NAD+ => betaine aldehyde + H+ + NADH  (cytosol)
   Genes: WP_000643940.1 or IK3_RS05760 or IK3_RS16380 or IK3_RS14130 or WP_000645250.1 or WP_001158488.1 or WP_000438839.1 or WP_001215029.1
   Rhea 33054; KEGG R08557; MetaNetX MNXR96697

4. betaine-aldehyde dehydrogenase (BETALDHx), EC 1.2.1.8
   betaine aldehyde + H2O + NAD+ => glycine betaine + 2 H+ + NADH  (cytosol)
   Genes: IK3_RS11295 or IK3_RS20650
   Rhea 15308; KEGG R02565; MetaNetX MNXR96237

5. betaine-aldehyde dehydrogenase (BETALDHy), EC 1.2.1.8
   betaine aldehyde + H2O + NADP+ => glycine betaine + 2 H+ + NADPH  (cytosol)
   Genes: IK3_RS11295 or IK3_RS20650
   Rhea 30070; KEGG R02566; MetaNetX MNXR96238

6. L-Serine hydro-lyase (adding homocysteine) (CYSTS2)
   Hydrogen sulfide + L-serine => L-cysteine + H2O  (cytosol)
   Genes: IK3_RS05750
   MetaNetX MNXR35532

7. pro-D[c]:oxygen oxidoreductase (deaminating) (D_PROHOX), EC 1.4.3.3
   O2 + D-proline => 1-pyrroline-2-carboxylate + Hydrogen peroxide + H+  (cytosol)
   Genes: IK3_RS13270
   MetaNetX MNXR68756

8. Glycine Hydroxymethyltransferase, Reversible (GHMT2r), EC 2.1.2.1
   L-serine + 5,6,7,8-Tetrahydrofolate <=> Glycine + H2O + 5,10-Methylenetetrahydrofolate  (cytosol)
   Genes: 1053237.3.243.peg
   Rhea 15484; KEGG R00945; MetaNetX MNXR100142

9. 5-aminolevulinate synthase (ALAS), EC 2.3.1.37
   Glycine + H+ + Succinyl-CoA => 5-Amino-4-oxopentanoate + CO2 + CoA  (cytosol)
   Genes: IK3_RS26670 or WP_000287835.1
   MetaNetX MNXR628

10. glycine-cleavage complex (GCCa), EC 1.4.4.2
   Glycine + H+ + Lipoylprotein => S-Aminomethyldihydrolipoylprotein + CO2  (cytosol)
   Genes: IK3_RS06485 or IK3_RS06480
   MetaNetX MNXR55549

11. glycine cleavage complex (GCCb), EC 2.1.2.10
   S-Aminomethyldihydrolipoylprotein + 5,6,7,8-Tetrahydrofolate => Dihydrolipolprotein + 5,10-Methylenetetrahydrofolate + Ammonium  (cytosol)
   Genes: (IK3_RS06475 and IK3_RS02740) or (WP_000088570.1 or IK3_RS25490)
   MetaNetX MNXR82977

12. glycine-cleavage complex (GCCc), EC 1.8.1.4
   Dihydrolipolprotein + NAD+ => H+ + Lipoylprotein + NADH  (cytosol)
   Genes: (IK3_RS02740 and unknown gene) or (IK3_RS06480 and IK3_RS02740 and IK3_RS06485)
   MetaNetX MNXR2572

13. glycine C-acetyltransferase irreversible (GLYATi)
   Acetyl-CoA + Glycine => L-2-amino-3-oxobutanoic acid + CoA  (cytosol)
   Genes: 1053237.3.4943_4.peg

14. glycerate dehydrogenase (GLYD), EC 1.1.1.29
   H+ + 3-hydroxypyruvate + NADH <=> D-glycerate + NAD+  (cytosol)
   Genes: (IK3_RS20340 or IK3_RS03160) or (IK3_RS20340 or IK3_RS03160) or (IK3_RS20340 or IK3_RS03160)
   MetaNetX MNXR2769

15. Glycerate dehydrogenase (NADP) (GLYDy), EC 1.1.1.79, 1.1.1.81
   H+ + 3-hydroxypyruvate + NADPH <=> D-glycerate + NADP+  (cytosol)
   Genes: (IK3_RS20340 or IK3_RS03160) or (IK3_RS03160 or IK3_RS20340)
   MetaNetX MNXR3016

16. homoserine dehydrogenase (NADH) (HSDx), EC 1.1.1.3
   L-homoserine + NAD+ <=> L-Aspartate 4-semialdehyde + H+ + NADH  (cytosol)
   Genes: 1053237.3.159.peg or 1053237.3.2942.peg or 1053237.3.3673.peg
   MetaNetX MNXR3044

17. homoserine dehydrogenase (NADPH) (HSDy), EC 1.1.1.3
   L-homoserine + NADP+ <=> L-Aspartate 4-semialdehyde + H+ + NADPH  (cytosol)
   Genes: 1053237.3.159.peg or 1053237.3.2942.peg or 1053237.3.3673.peg
   MetaNetX MNXR3045

18. homoserine kinase (HSK), EC 2.7.1.39
   ATP + L-homoserine => ADP + H+ + O-phosphonato-L-homoserine(2-)  (cytosol)
   Genes: 1053237.3.3671_6.peg
   Rhea 13988; KEGG R01771; MetaNetX MNXR100737

19. Threonine Synthase (THRS), EC 4.2.3.1
   H2O + O-phosphonato-L-homoserine(2-) => phosphate + L-threonine  (cytosol)
   Genes: 1053237.3.3672.peg
   KEGG R01466; MetaNetX MNXR104846

20. L-threonine dehydrogenase (THRD), EC 1.1.1.103
   NAD+ + L-threonine => L-2-amino-3-oxobutanoic acid + H+ + NADH  (cytosol)
   Genes: 1053237.3.4942.peg
   MetaNetX MNXR69968

21. L-Threonine Deaminase (THRD_L), EC 4.3.1.19
   L-threonine => 2-Oxobutanoate + Ammonium  (cytosol)
   Genes: 1053237.3.3812_3.peg or 1053237.3.5130_1.peg
   KEGG R00996; MetaNetX MNXR104714

22. 3-Phospho-D-glycerateNAD+ 2-oxidoreductase (PGCDr), EC 1.1.1.95
   3-Phospho-D-glycerate + NAD+ <=> 3-phosphonatooxypyruvate(3-) + H+ + NADH  (cytosol)
   Genes: 1053237.3.2323.peg
   MetaNetX MNXR4184

23. Phosphoserine Transaminase (PSERT), EC 2.6.1.52
   3-phosphonatooxypyruvate(3-) + L-glutamate => 2-Oxoglutarate + O-Phospho-L-serine  (cytosol)
   Genes: 1053237.3.2322_2.peg
   Rhea 14332; KEGG R04173; MetaNetX MNXR103225

24. sarcosine oxidase (SARCOX), EC 1.5.3.1
   H2O + O2 + Sarcosine => formaldehyde + Glycine + Hydrogen peroxide  (cytosol)
   Genes: (IK3_RS13250 or IK3_RS13255) and unknown gene
   MetaNetX MNXR4772

25. d_Serine deaminase (SERD_D), EC 4.3.1.18
   D-serine => Ammonium + Pyruvate  (cytosol)
   Genes: IK3_RS18825 or WP_000658443.1
   MetaNetX MNXR84189

Genes: IK3_RS26670, WP_000287835.1, 1053237.3.1749_2.peg, 1053237.3.3205_2.peg, 1053237.3.1750.peg, 1053237.3.3846.peg, IK3_RS11295, IK3_RS20650, WP_000643940.1, IK3_RS05760, IK3_RS16380, IK3_RS14130, WP_000645250.1, WP_001158488.1, WP_000438839.1, WP_001215029.1, IK3_RS05750, IK3_RS13270, IK3_RS06485, IK3_RS06480, IK3_RS06475, IK3_RS02740, WP_000088570.1, IK3_RS25490, 1053237.3.243.peg, 1053237.3.4943_4.peg, IK3_RS20340, IK3_RS03160, 1053237.3.159.peg, 1053237.3.2942.peg, 1053237.3.3673.peg, 1053237.3.3671_6.peg, 1053237.3.2323.peg, 1053237.3.2322_2.peg, IK3_RS13250, IK3_RS13255, IK3_RS18825, WP_000658443.1, 1053237.3.4942.peg, 1053237.3.3812_3.peg, 1053237.3.5130_1.peg, 1053237.3.3672.peg